A KEGG organism pathway
Organism: Vibrio qinghaiensis (Prokaryotes > Bacteria > other Gammaproteobacteria > Vibrio) (part 5 of 8)
Derived from the reference map by orthology, which does not show that the pathway is active here.

## Reaction sequence 68 (genes listed for only part of it)
5) 2-Phospho-4-(cytidine 5'-diphospho)-2-C-methyl-D-erythritol <=> 2-C-Methyl-D-erythritol 2,4-cyclodiphosphate. 2-Phospho-4-(cytidine 5'-diphospho)-2-C-methyl-D-erythritol <=> 2-C-Methyl-D-erythritol 2,4-cyclodiphosphate + CMP (R05637, EC 4.6.1.12). Catalysed by 2-C-methyl-D-erythritol 2,4-cyclodiphosphate synthase: CCZ37_02180.
6) 2-C-Methyl-D-erythritol 2,4-cyclodiphosphate <=> 1-Hydroxy-2-methyl-2-butenyl 4-diphosphate. 2-C-Methyl-D-erythritol 2,4-cyclodiphosphate + 2 Reduced ferredoxin <=> 1-Hydroxy-2-methyl-2-butenyl 4-diphosphate + H2O + 2 Oxidized ferredoxin (R08689, EC 1.17.7.1). Catalysed by (E)-4-hydroxy-3-methylbut-2-enyl-diphosphate synthase: CCZ37_03355. Alternatively: 1-Hydroxy-2-methyl-2-butenyl 4-diphosphate + H2O + Oxidized flavodoxin <=> 2-C-Methyl-D-erythritol 2,4-cyclodiphosphate + Reduced flavodoxin (R10859, EC 1.17.7.3). Catalysed by (E)-4-hydroxy-3-methylbut-2-enyl-diphosphate synthase: CCZ37_03355.
7) 1-Hydroxy-2-methyl-2-butenyl 4-diphosphate <=> Isopentenyl diphosphate. 1-Hydroxy-2-methyl-2-butenyl 4-diphosphate + 2 Reduced ferredoxin + 2 H+ <=> Isopentenyl diphosphate + 2 Oxidized ferredoxin + H2O (R05884, EC 1.17.7.4). Catalysed by 4-hydroxy-3-methylbut-2-en-1-yl diphosphate reductase: CCZ37_03020.
8) Isopentenyl diphosphate <=> Dimethylallyl diphosphate. Reaction R01123. No gene is listed for this step.

## Reaction sequence 69 (genes listed for only part of it)
1) Malonyl-[acyl-carrier protein] <=> Malonyl-[acp] methyl ester. S-Adenosyl-L-methionine + Malonyl-[acyl-carrier protein] <=> S-Adenosyl-L-homocysteine + Malonyl-[acp] methyl ester (R09543, EC 2.1.1.197). Catalysed by malonyl-CoA O-methyltransferase: bioC (CCZ37_04650).
2) Malonyl-[acp] methyl ester <=> 3-Ketoglutaryl-[acp] methyl ester. Malonyl-[acp] methyl ester + Malonyl-[acyl-carrier protein] <=> 3-Ketoglutaryl-[acp] methyl ester + CO2 + Acyl-carrier protein (R10115, EC 2.3.1.179, 2.3.1.41). Catalysed by 3-oxoacyl-[acyl-carrier-protein] synthase I: CCZ37_09155; 3-oxoacyl-[acyl-carrier-protein] synthase II: CCZ37_08720.
3) 3-Ketoglutaryl-[acp] methyl ester <=> 3-Hydroxyglutaryl-[acp] methyl ester. 3-Ketoglutaryl-[acp] methyl ester + NADPH + H+ <=> 3-Hydroxyglutaryl-[acp] methyl ester + NADP+ (R10116, EC 1.1.1.100). Catalysed by 3-oxoacyl-[acyl-carrier protein] reductase: fabG.
4) 3-Hydroxyglutaryl-[acp] methyl ester <=> Enoylglutaryl-[acp] methyl ester. 3-Hydroxyglutaryl-[acp] methyl ester <=> Enoylglutaryl-[acp] methyl ester + H2O (R10117, EC 4.2.1.59). Catalysed by 3-hydroxyacyl-[acyl-carrier-protein] dehydratase: fabZ.
5) Enoylglutaryl-[acp] methyl ester <=> Glutaryl-[acp] methyl ester. Reaction R10118. No gene is listed for this step.
6) Glutaryl-[acp] methyl ester <=> 3-Ketopimeloyl-[acp] methyl ester. Glutaryl-[acp] methyl ester + Malonyl-[acyl-carrier protein] <=> 3-Ketopimeloyl-[acp] methyl ester + CO2 + Acyl-carrier protein (R10119, EC 2.3.1.179, 2.3.1.41). Catalysed by 3-oxoacyl-[acyl-carrier-protein] synthase I: CCZ37_09155; 3-oxoacyl-[acyl-carrier-protein] synthase II: CCZ37_08720.
7) 3-Ketopimeloyl-[acp] methyl ester <=> 3-Hydroxypimeloyl-[acp] methyl ester. 3-Ketopimeloyl-[acp] methyl ester + NADPH + H+ <=> 3-Hydroxypimeloyl-[acp] methyl ester + NADP+ (R10120, EC 1.1.1.100). Catalysed by 3-oxoacyl-[acyl-carrier protein] reductase: fabG.
8) 3-Hydroxypimeloyl-[acp] methyl ester <=> Enoylpimeloyl-[acp] methyl ester. 3-Hydroxypimeloyl-[acp] methyl ester <=> Enoylpimeloyl-[acp] methyl ester + H2O (R10121, EC 4.2.1.59). Catalysed by 3-hydroxyacyl-[acyl-carrier-protein] dehydratase: fabZ.
9) Enoylpimeloyl-[acp] methyl ester <=> Pimeloyl-[acyl-carrier protein] methyl ester. Reaction R10122. No gene is listed for this step.
10) Pimeloyl-[acyl-carrier protein] methyl ester <=> Pimeloyl-[acyl-carrier protein]. Pimeloyl-[acyl-carrier protein] methyl ester + H2O <=> Pimeloyl-[acyl-carrier protein] + Methanol (R09725, EC 3.1.1.85). Catalysed by pimeloyl-[acyl-carrier protein] methyl ester esterase: bioH (CCZ37_00450).

## Reaction sequence 70 (genes listed for only part of it)
1) L-Glutamyl-tRNA(Glu) <=> (S)-4-Amino-5-oxopentanoate. Reaction R04109 (CCZ37_09465), as in step 2 of reaction sequence 6.
2) (S)-4-Amino-5-oxopentanoate <=> 5-Aminolevulinate. Reaction R02272 (hemL), as in step 3 of reaction sequence 6.
3) 5-Aminolevulinate <=> Porphobilinogen. Reaction R00036 (CCZ37_12980), as in step 4 of reaction sequence 6.
4) Porphobilinogen <=> Hydroxymethylbilane. Reaction R00084 (CCZ37_00615), as in step 5 of reaction sequence 6.
5) Hydroxymethylbilane <=> Uroporphyrinogen III. Reaction R03165 (CCZ37_00610), as in step 6 of reaction sequence 6.
6) Uroporphyrinogen III <=> Precorrin 2. 2 S-Adenosyl-L-methionine + Uroporphyrinogen III <=> 2 S-Adenosyl-L-homocysteine + Precorrin 2 (R03194, EC 2.1.1.107). Catalysed by uroporphyrin-III C-methyltransferase: cobA (CCZ37_11310), cobA (CCZ37_15060); uroporphyrin-III C-methyltransferase: CCZ37_00605.
7) Precorrin 2 <=> Sirohydrochlorin. Precorrin 2 + NAD+ <=> Sirohydrochlorin + NADH + H+ (R03947, EC 1.3.1.76). Catalysed by precorrin-2 dehydrogenase: CCZ37_06235.
8) Sirohydrochlorin <=> Siroheme. Reaction R02864. No gene is listed for this step.

## Reaction sequence 71 (genes listed for only part of it)
1) Glycine <=> L-Serine. Reaction R00945 (glyA), as in step 1 of reaction sequence 42.
2) L-Serine <=> Hydroxypyruvate. L-Serine + Glyoxylate <=> Hydroxypyruvate + Glycine (R00588, EC 2.6.1.45). Catalysed by alanine-glyoxylate transaminase / serine-glyoxylate transaminase / serine-pyruvate transaminase: CCZ37_01435.
3) Hydroxypyruvate <=> D-Glycerate. Reaction R01388. No gene is listed for this step.
4) D-Glycerate <=> 2-Phospho-D-glycerate. D-Glycerate + ATP <=> 2-Phospho-D-glycerate + ADP (R08572, EC 2.7.1.165). Catalysed by glycerate 2-kinase: CCZ37_02620.
5) 2-Phospho-D-glycerate <=> Phosphoenolpyruvate. Reaction R00658 (CCZ37_10725), as in step 2 of reaction sequence 17.
6) Phosphoenolpyruvate <=> Oxaloacetate. Orthophosphate + Oxaloacetate <=> H2O + Phosphoenolpyruvate + CO2 (R00345, EC 4.1.1.31). Catalysed by phosphoenolpyruvate carboxylase: CCZ37_11770.
7) Oxaloacetate <=> (S)-Malate. Reaction R00342 (CCZ37_01650), as in step 8 of reaction sequence 20.
8) (S)-Malate <=> L-Malyl-CoA. Reaction R01256. No gene is listed for this step.
9) L-Malyl-CoA <=> Glyoxylate. Reaction R00473. No gene is listed for this step.
10) Glyoxylate <=> Glycine. Reaction R00588 (CCZ37_01435), as in step 2 of reaction sequence 71.

## Reaction sequence 72 (genes listed for only part of it)
1) D-Ribulose 1,5-bisphosphate <=> 2-Phosphoglycolate + 3-Phospho-D-glycerate. Reaction R03140. No gene is listed for this step.
2) 2-Phosphoglycolate <=> Glycolate. 2-Phosphoglycolate + H2O <=> Glycolate + Orthophosphate (R01334, EC 3.1.3.18). Catalysed by phosphoglycolate phosphatase: CCZ37_11665.
3) Glycolate + Oxygen <=> Glyoxylate + Hydrogen peroxide. Reaction R00475. No gene is listed for this step.
4) Hydrogen peroxide => Oxygen. 2 Hydrogen peroxide <=> Oxygen + 2 H2O (R00009, EC 1.11.1.6). Catalysed by catalase: CCZ37_17865.
5) From the product of step 3: Glyoxylate + L-Glutamate <=> 2-Oxoglutarate + Glycine. Glycine + 2-Oxoglutarate <=> Glyoxylate + L-Glutamate (R00372, EC 2.6.1.44). Catalysed by alanine-glyoxylate transaminase / serine-glyoxylate transaminase / serine-pyruvate transaminase: CCZ37_01435.
  Alternative to step 5: Glyoxylate <=> Glycine. L-Alanine + Glyoxylate <=> Pyruvate + Glycine (R00369, EC 2.6.1.44). Catalysed by alanine-glyoxylate transaminase / serine-glyoxylate transaminase / serine-pyruvate transaminase: CCZ37_01435.
6) Glycine <=> L-Serine. Reaction R00945 (glyA), as in step 1 of reaction sequence 42.
7) L-Serine + Glyoxylate <=> Hydroxypyruvate + Glycine. Reaction R00588 (CCZ37_01435), as in step 2 of reaction sequence 71.
8) Hydroxypyruvate <=> D-Glycerate. Reaction R01388 or R01392. No gene is listed for this step.
9) D-Glycerate <=> 3-Phospho-D-glycerate. Reaction R01514. No gene is listed for this step.
10) From the product of step 7: Glycine <=> Ammonia. Reaction R01221 (gcvP, lpdA, CCZ37_11735, gcvT, gcvH), as in step 4 of reaction sequence 45.

## Reaction sequence 73
1) L-Valine <=> 3-Methyl-2-oxobutanoic acid. Reaction R01214 (CCZ37_00090), as in step 5 of reaction sequence 5.
2) 3-Methyl-2-oxobutanoic acid <=> 2-Dehydropantoate. 5,10-Methylenetetrahydrofolate + 3-Methyl-2-oxobutanoic acid + H2O <=> Tetrahydrofolate + 2-Dehydropantoate (R01226, EC 2.1.2.11). Catalysed by 3-methyl-2-oxobutanoate hydroxymethyltransferase: panB (CCZ37_02510).
3) 2-Dehydropantoate <=> (R)-Pantoate. (R)-Pantoate + NADP+ <=> 2-Dehydropantoate + NADPH + H+ (R02472, EC 1.1.1.169). Catalysed by 2-dehydropantoate 2-reductase: CCZ37_10125.
4) New starting compound: L-Aspartate <=> beta-Alanine. L-Aspartate <=> beta-Alanine + CO2 (R00489, EC 4.1.1.11). Catalysed by aspartate 1-decarboxylase: CCZ37_07745.
5) (R)-Pantoate + beta-Alanine <=> Pantothenate. ATP + (R)-Pantoate + beta-Alanine <=> AMP + Diphosphate + Pantothenate (R02473, EC 6.3.2.1). Catalysed by pantoate--beta-alanine ligase: CCZ37_02505.

## Reaction sequence 74 (genes listed for only part of it)
1) UDP <=> dUDP. Reaction R02018 (CCZ37_05995, CCZ37_05990), as in step 7 of reaction sequence 16.
2) dUDP <=> dUTP. Reaction R02331 (CCZ37_03340), as in step 8 of reaction sequence 16.
3) dUTP <=> dUMP. Reaction R02100. No gene is listed for this step.
4) dUMP <=> dTMP. dUMP + 5,10-Methylenetetrahydrofolate <=> Dihydrofolate + dTMP (R02101, EC 2.1.1.45). Catalysed by thymidylate synthase: CCZ37_02970.
5) dTMP <=> dTDP. ATP + dTMP <=> ADP + dTDP (R02094, EC 2.7.4.9). Catalysed by dTMP kinase: CCZ37_08705.
6) dTDP <=> dTTP. ATP + dTDP <=> ADP + dTTP (R02093, EC 2.7.4.6). Catalysed by nucleoside-diphosphate kinase: CCZ37_03340.

## Reaction sequence 75 (genes listed for only part of it)
1) AMP <=> IMP. Reaction R00181. No gene is listed for this step.
2) IMP <=> Inosine. IMP + H2O <=> Inosine + Orthophosphate (R01126, EC 3.1.3.5). Catalysed by 5'-nucleotidase: CCZ37_15580; 5'/3'-nucleotidase: CCZ37_02190; 5'-nucleotidase / UDP-sugar diphosphatase: ushA (CCZ37_09435).
3) From the substrate of step 1: AMP <=> Adenosine. AMP + H2O <=> Adenosine + Orthophosphate (R00183, EC 3.1.3.5). Catalysed by 5'-nucleotidase: CCZ37_15580; 5'/3'-nucleotidase: CCZ37_02190; 5'-nucleotidase / UDP-sugar diphosphatase: ushA.
4) Adenosine <=> Inosine. Adenosine + H2O <=> Inosine + Ammonia (R01560, EC 3.5.4.4). Catalysed by adenosine deaminase: CCZ37_00300; purine-nucleoside/S-methyl-5'-thioadenosine phosphorylase / adenosine deaminase: CCZ37_03125.
5) Inosine <=> Hypoxanthine. Inosine + Orthophosphate <=> Hypoxanthine + alpha-D-Ribose 1-phosphate (R01863, EC 2.4.2.1). Catalysed by purine-nucleoside phosphorylase: deoD (CCZ37_10265), deoD (CCZ37_18275); purine-nucleoside/S-methyl-5'-thioadenosine phosphorylase / adenosine deaminase: CCZ37_03125; purine/pyrimidine-nucleoside phosphorylase: CCZ37_14150.
6) Hypoxanthine <=> Xanthine. Reaction R01768 or R01769. No gene is listed for this step.
7) Xanthine <=> Urate. Reaction R02103 or R02107. No gene is listed for this step.

## Reaction sequence 76 (genes listed for only part of it)
1) Pyruvate <=> (R)-2-Methylmalate. Reaction R07399. No gene is listed for this step.
2) (R)-2-Methylmalate <=> 2-Methylmaleate. (R)-2-Methylmalate <=> 2-Methylmaleate + H2O (R03896, EC 4.2.1.35). Catalysed by 3-isopropylmalate/(R)-2-methylmalate dehydratase large subunit: leuC; 3-isopropylmalate/(R)-2-methylmalate dehydratase small subunit: leuD.
3) 2-Methylmaleate <=> D-erythro-3-Methylmalate. 2-Methylmaleate + H2O <=> D-erythro-3-Methylmalate (R03898, EC 4.2.1.35). Catalysed by 3-isopropylmalate/(R)-2-methylmalate dehydratase large subunit: leuC; 3-isopropylmalate/(R)-2-methylmalate dehydratase small subunit: leuD.
4) D-erythro-3-Methylmalate <=> 2-Oxobutanoate. 2-Oxobutanoate + CO2 + NADH + H+ <=> D-erythro-3-Methylmalate + NAD+ (R00994, EC 1.1.1.85). Catalysed by 3-isopropylmalate dehydrogenase: leuB.

## Reaction sequence 77 (genes listed for only part of it)
1) L-Methionine <=> S-Adenosyl-L-methionine. Orthophosphate + Diphosphate + S-Adenosyl-L-methionine <=> ATP + L-Methionine + H2O (R00177, EC 2.5.1.6). Catalysed by S-adenosylmethionine synthetase: metK (CCZ37_01880).
2) S-Adenosyl-L-methionine <=> S-Adenosyl-L-homocysteine. Reaction R10404. No gene is listed for this step.
3) S-Adenosyl-L-homocysteine <=> S-Ribosyl-L-homocysteine. S-Adenosyl-L-homocysteine + H2O <=> S-Ribosyl-L-homocysteine + Adenine (R00194, EC 3.2.2.9). Catalysed by adenosylhomocysteine nucleosidase: mtnN (CCZ37_10400).
4) S-Ribosyl-L-homocysteine <=> L-Homocysteine. S-Ribosyl-L-homocysteine <=> (S)-4,5-Dihydroxypentane-2,3-dione + L-Homocysteine (R01291, EC 4.4.1.21). Catalysed by S-ribosylhomocysteine lyase: CCZ37_02345.
5) L-Homocysteine <=> L-Cystathionine. Reaction R10305. No gene is listed for this step.
6) L-Cystathionine <=> L-Cysteine. Reaction R01001. No gene is listed for this step.

## Reaction sequence 78 (genes listed for only part of it)
1) L-Arginine <=> N2-Succinyl-L-arginine. Succinyl-CoA + L-Arginine <=> CoA + N2-Succinyl-L-arginine (R00832, EC 2.3.1.109). Catalysed by arginine N-succinyltransferase: astA (CCZ37_11575).
2) N2-Succinyl-L-arginine <=> N2-Succinyl-L-ornithine. Reaction R04189. No gene is listed for this step.
3) N2-Succinyl-L-ornithine <=> N-Succinyl-L-glutamate 5-semialdehyde. Reaction R04217. No gene is listed for this step.
4) N-Succinyl-L-glutamate 5-semialdehyde <=> N-Succinyl-L-glutamate. N-Succinyl-L-glutamate 5-semialdehyde + NAD+ + H2O <=> N-Succinyl-L-glutamate + NADH + H+ (R05049, EC 1.2.1.71). Catalysed by succinylglutamic semialdehyde dehydrogenase: astD (CCZ37_11570).
5) N-Succinyl-L-glutamate <=> L-Glutamate. N-Succinyl-L-glutamate + H2O <=> L-Glutamate + Succinate (R00411, EC 3.5.1.96). Catalysed by succinylglutamate desuccinylase: CCZ37_05400.

## Reaction sequence 79 (genes listed for only part of it)
1) 5-(2-Hydroxyethyl)-4-methylthiazole <=> 4-Methyl-5-(2-phosphooxyethyl)thiazole. Reaction R04448. No gene is listed for this step.
2) New starting compound: 4-Amino-5-hydroxymethyl-2-methylpyrimidine <=> 4-Amino-2-methyl-5-(phosphooxymethyl)pyrimidine. ATP + 4-Amino-5-hydroxymethyl-2-methylpyrimidine <=> ADP + 4-Amino-2-methyl-5-(phosphooxymethyl)pyrimidine (R03471, EC 2.7.1.49). Catalysed by hydroxymethylpyrimidine/phosphomethylpyrimidine kinase: thiD.
3) 4-Amino-2-methyl-5-(phosphooxymethyl)pyrimidine <=> 4-Amino-5-hydroxymethyl-2-methylpyrimidine diphosphate. Reaction R04509 (thiD), as in step 7 of reaction sequence 15.
4) 4-Amino-5-hydroxymethyl-2-methylpyrimidine diphosphate + 4-Methyl-5-(2-phosphooxyethyl)thiazole <=> Thiamin monophosphate. 4-Amino-5-hydroxymethyl-2-methylpyrimidine diphosphate + 4-Methyl-5-(2-phosphooxyethyl)thiazole <=> Diphosphate + Thiamin monophosphate (R03223, EC 2.5.1.3). Catalysed by thiamine-phosphate pyrophosphorylase: CCZ37_13125.

## Reaction sequence 80 (genes listed for only part of it)
1) Dimethylallyl diphosphate + Isopentenyl diphosphate <=> Geranyl diphosphate. Dimethylallyl diphosphate + Isopentenyl diphosphate <=> Diphosphate + Geranyl diphosphate (R01658, EC 2.5.1.1). Catalysed by farnesyl diphosphate synthase: CCZ37_03705.
2) Geranyl diphosphate + Isopentenyl diphosphate <=> trans,trans-Farnesyl diphosphate. Geranyl diphosphate + Isopentenyl diphosphate <=> Diphosphate + trans,trans-Farnesyl diphosphate (R02003, EC 2.5.1.10). Catalysed by farnesyl diphosphate synthase: CCZ37_03705.
3) trans,trans-Farnesyl diphosphate + Isopentenyl diphosphate <=> Geranylgeranyl diphosphate. Reaction R02061. No gene is listed for this step.

## Reaction sequence 81 (genes listed for only part of it)
1) L-Arginine <=> Agmatine. L-Arginine <=> Agmatine + CO2 (R00566, EC 4.1.1.19). Catalysed by arginine decarboxylase: speA (CCZ37_14855).
2) Agmatine <=> Putrescine. Agmatine + H2O <=> Putrescine + Urea (R01157, EC 3.5.3.11). Catalysed by agmatinase: speB (CCZ37_14860).
3) New starting compound: S-Adenosyl-L-methionine <=> S-Adenosylmethioninamine. Reaction R00178. No gene is listed for this step.
4) S-Adenosylmethioninamine + Putrescine <=> Spermidine. Reaction R01920. No gene is listed for this step.

## Reaction sequence 82 (genes listed for only part of it)
1) Triacylglycerol <=> 1,2-Diacyl-sn-glycerol. Triacylglycerol + H2O <=> 1,2-Diacyl-sn-glycerol + Fatty acid (R02250, EC 3.1.1.3). Catalysed by triacylglycerol lipase: CCZ37_17945.
2) 1,2-Diacyl-sn-glycerol <=> 1-Acylglycerol. 1,2-Diacyl-sn-glycerol + H2O <=> 1-Acylglycerol + Fatty acid (R02687, EC 3.1.1.3). Catalysed by triacylglycerol lipase: CCZ37_17945.
3) 1-Acylglycerol <=> Glycerol. Reaction R01351. No gene is listed for this step.

## Reaction sequence 83 (genes listed for only part of it)
1) GMP <=> Guanosine. GMP + H2O <=> Guanosine + Orthophosphate (R01227, EC 3.1.3.5). Catalysed by 5'-nucleotidase: CCZ37_15580; 5'/3'-nucleotidase: CCZ37_02190; 5'-nucleotidase / UDP-sugar diphosphatase: ushA.
2) Guanosine <=> Guanine. Guanosine + Orthophosphate <=> Guanine + alpha-D-Ribose 1-phosphate (R02147, EC 2.4.2.1). Catalysed by purine-nucleoside phosphorylase: deoD; purine-nucleoside/S-methyl-5'-thioadenosine phosphorylase / adenosine deaminase: CCZ37_03125; purine/pyrimidine-nucleoside phosphorylase: CCZ37_14150.
3) Guanine <=> Xanthine. Reaction R01676. No gene is listed for this step.
4) Xanthine <=> Urate. Reaction R02103 or R02107. No gene is listed for this step.

## Reaction sequence 84 (genes listed for only part of it)
1) Sedoheptulose 7-phosphate <=> D-glycero-alpha-D-manno-Heptose 7-phosphate (R09769, EC 5.3.1.28). Catalysed by D-sedoheptulose 7-phosphate isomerase: CCZ37_09760.
2) D-glycero-alpha-D-manno-Heptose 7-phosphate <=> D-glycero-alpha-D-manno-Heptose 1,7-bisphosphate. Reaction R09770. No gene is listed for this step.
3) D-glycero-alpha-D-manno-Heptose 1,7-bisphosphate <=> D-glycero-alpha-D-manno-Heptose 1-phosphate. D-glycero-alpha-D-manno-Heptose 1,7-bisphosphate + H2O <=> D-glycero-alpha-D-manno-Heptose 1-phosphate + Orthophosphate (R09771, EC 3.1.3.83). Catalysed by D-glycero-D-manno-heptose 1,7-bisphosphate phosphatase: CCZ37_03795.
4) D-glycero-alpha-D-manno-Heptose 1-phosphate <=> GDP-D-glycero-alpha-D-manno-heptose. Reaction R09772. No gene is listed for this step.

## Further reactions
  3-Hydroxypropionyl-CoA <=> Propenoyl-CoA. 3-Hydroxypropionyl-CoA <=> Propenoyl-CoA + H2O (R03045, EC 4.2.1.17). Catalysed by 3-hydroxyacyl-CoA dehydrogenase / enoyl-CoA hydratase / 3-hydroxybutyryl-CoA epimerase: CCZ37_08365; 3-hydroxyacyl-CoA dehydrogenase / enoyl-CoA hydratase / 3-hydroxybutyryl-CoA epimerase / enoyl-CoA isomerase: fadB.
  Propenoyl-CoA <=> Propanoyl-CoA. Propanoyl-CoA + NADP+ <=> Propenoyl-CoA + NADPH + H+ (R00919, EC 1.3.1.-). Catalysed by acrylyl-CoA reductase (NADPH): CCZ37_00075.
  Acetaldehyde <=> Acetyl-CoA. Acetaldehyde + CoA + NAD+ <=> Acetyl-CoA + NADH + H+ (R00228, EC 1.2.1.10). Catalysed by acetaldehyde dehydrogenase / alcohol dehydrogenase: CCZ37_08780.
  3-Oxo-OPC8-CoA <=> OPC6-CoA. OPC6-CoA + Acetyl-CoA <=> CoA + 3-Oxo-OPC8-CoA (R07891, EC 2.3.1.16). Catalysed by acetyl-CoA acyltransferase: fadI, fadA.
  3-Oxo-OPC6-CoA <=> OPC4-CoA. OPC4-CoA + Acetyl-CoA <=> CoA + 3-Oxo-OPC6-CoA (R07895, EC 2.3.1.16). Catalysed by acetyl-CoA acyltransferase: fadI, fadA.
  3-Oxo-OPC4-CoA <=> (+)-7-Isojasmonic acid CoA. (+)-7-Isojasmonic acid CoA + Acetyl-CoA <=> CoA + 3-Oxo-OPC4-CoA (R07899, EC 2.3.1.16). Catalysed by acetyl-CoA acyltransferase: fadI, fadA.
  Acetoacetyl-CoA <=> (R)-3-Hydroxybutanoyl-CoA. (R)-3-Hydroxybutanoyl-CoA + NADP+ <=> Acetoacetyl-CoA + NADPH + H+ (R01977, EC 1.1.1.36). Catalysed by acetoacetyl-CoA reductase: CCZ37_17620.
  2-Oxoglutarate <=> L-Glutamate. L-Glutamate + NADP+ + H2O <=> 2-Oxoglutarate + Ammonia + NADPH + H+ (R00248, EC 1.4.1.13). Catalysed by glutamate synthase (NADPH) large chain: CCZ37_10375, CCZ37_10385; glutamate synthase (NADPH) small chain: gltD (CCZ37_10380), CCZ37_10390.
  5'-Methylthioadenosine <=> 5-Methylthio-D-ribose. 5'-Methylthioadenosine + H2O <=> Adenine + 5-Methylthio-D-ribose (R01401, EC 3.2.2.9). Catalysed by adenosylhomocysteine nucleosidase: mtnN.
  5'-Methylthioadenosine <=> S-Methyl-5-thio-D-ribose 1-phosphate. 5'-Methylthioadenosine + Orthophosphate <=> Adenine + S-Methyl-5-thio-D-ribose 1-phosphate (R01402, EC 2.4.2.28). Catalysed by purine-nucleoside/S-methyl-5'-thioadenosine phosphorylase / adenosine deaminase: CCZ37_03125.
  4-Methylthio-2-oxobutanoic acid <=> L-Methionine. 4-Methylthio-2-oxobutanoic acid + L-Glutamate <=> L-Methionine + 2-Oxoglutarate (R07396, EC 2.6.1.57). Catalysed by aromatic-amino-acid transaminase: CCZ37_06955.
  (S)-3-Hydroxy-3-methylglutaryl-CoA <=> (R)-Mevalonate. (R)-Mevalonate + CoA + 2 NADP+ <=> (S)-3-Hydroxy-3-methylglutaryl-CoA + 2 NADPH + 2 H+ (R02082, EC 1.1.1.34). Catalysed by hydroxymethylglutaryl-CoA reductase (NADPH): CCZ37_15165.
  trans-Anhydromevalonate 5-phosphate <=> Isopentenyl phosphate. trans-Anhydromevalonate 5-phosphate <=> Isopentenyl phosphate + CO2 (R12895, EC 4.1.1.126). Catalysed by flavin prenyltransferase: CCZ37_11220.
  L-Lysine <=> D-Lysine (R00460, EC 5.1.1.10). Catalysed by amino-acid racemase: alr (CCZ37_06780).
  (R)-2-Hydroxyglutarate <=> 2-Oxoglutarate (R13036, EC 1.1.-.-). Catalysed by (R)-2-hydroxyglutarate dehydrogenase: CCZ37_05185.
  Uridine <=> alpha-D-Ribose 1-phosphate. Uridine + Orthophosphate <=> Uracil + alpha-D-Ribose 1-phosphate (R01876, EC 2.4.2.2, 2.4.2.3). Catalysed by uridine phosphorylase: CCZ37_04495, CCZ37_08435; purine/pyrimidine-nucleoside phosphorylase: CCZ37_14150.
  UDP-glucose <=> UDP-glucuronate. UDP-glucose + H2O + 2 NAD+ <=> UDP-glucuronate + 2 NADH + 2 H+ (R00286, EC 1.1.1.22). Catalysed by UDPglucose 6-dehydrogenase: CCZ37_12250.
  5-Carboxy-2-pentenoyl-CoA <=> (3S)-3-Hydroxyadipyl-CoA. 5-Carboxy-2-pentenoyl-CoA + H2O <=> (3S)-3-Hydroxyadipyl-CoA (R06942, EC 4.2.1.17). Catalysed by 3-hydroxyacyl-CoA dehydrogenase / enoyl-CoA hydratase / 3-hydroxybutyryl-CoA epimerase: CCZ37_08365; 3-hydroxyacyl-CoA dehydrogenase / enoyl-CoA hydratase / 3-hydroxybutyryl-CoA epimerase / enoyl-CoA isomerase: fadB.
  (3S)-3-Hydroxyadipyl-CoA <=> 3-Oxoadipyl-CoA. (3S)-3-Hydroxyadipyl-CoA + NAD+ <=> 3-Oxoadipyl-CoA + NADH + H+ (R06941, EC 1.1.1.35). Catalysed by 3-hydroxyacyl-CoA dehydrogenase / enoyl-CoA hydratase / 3-hydroxybutyryl-CoA epimerase: CCZ37_08365; 3-hydroxyacyl-CoA dehydrogenase / enoyl-CoA hydratase / 3-hydroxybutyryl-CoA epimerase / enoyl-CoA isomerase: fadB.
  3-Oxoadipyl-CoA <=> Succinyl-CoA. Succinyl-CoA + Acetyl-CoA <=> CoA + 3-Oxoadipyl-CoA (R00829, EC 2.3.1.16). Catalysed by acetyl-CoA acyltransferase: fadI, fadA.
  Coproporphyrin III <=> Fe-coproporphyrin III. Fe-coproporphyrin III + 2 H+ <=> Coproporphyrin III + Fe2+ (R11329, EC 4.99.1.9). Catalysed by protoporphyrin/coproporphyrin ferrochelatase: CCZ37_04175.
  L-Leucine <=> 4-Methyl-2-oxopentanoate. L-Leucine + 2-Oxoglutarate <=> 4-Methyl-2-oxopentanoate + L-Glutamate (R01090, EC 2.6.1.42). Catalysed by branched-chain amino acid aminotransferase: CCZ37_00090.
  Oxaloacetate <=> L-Aspartate. L-Aspartate + 2-Oxoglutarate <=> Oxaloacetate + L-Glutamate (R00355, EC 2.6.1.1). Catalysed by aspartate aminotransferase: CCZ37_15395.
  Pyruvate <=> L-Alanine. L-Alanine + 2-Oxoglutarate <=> Pyruvate + L-Glutamate (R00258, EC 2.6.1.2). Catalysed by alanine-synthesizing transaminase: CCZ37_08615.
  N-Acetyl-L-citrulline <=> L-Citrulline. N-Acetyl-L-citrulline + H2O <=> Acetate + L-Citrulline (R09107, EC 3.5.1.16). Catalysed by acetylornithine deacetylase: CCZ37_11765.
  Anthraniloyl-CoA <=> 2-Methylquinolin-4-ol. Anthraniloyl-CoA + 2 Malonyl-CoA <=> 2-Methylquinolin-4-ol + 3 CO2 + 3 CoA (R12049, EC 2.3.1.-). Catalysed by acyl carrier protein: CCZ37_08725.
  Indoleglycerol phosphate <=> Indole. Indoleglycerol phosphate <=> Indole + D-Glyceraldehyde 3-phosphate (R02340, EC 4.2.1.20). Catalysed by tryptophan synthase alpha chain: CCZ37_07865; tryptophan synthase beta chain: trpB.
  Acetate <=> Acetyl-CoA. ATP + Acetate + CoA <=> AMP + Diphosphate + Acetyl-CoA (R00235, EC 6.2.1.1). Catalysed by acetyl-CoA synthetase: acs (CCZ37_12105).
  5,10-Methylenetetrahydrofolate <=> 5-Methyltetrahydrofolate. 5-Methyltetrahydrofolate + NAD+ <=> 5,10-Methylenetetrahydrofolate + NADH + H+ (R07168, EC 1.5.1.54). Catalysed by methylenetetrahydrofolate reductase (NADH): metF (CCZ37_11945).
  L-4-Hydroxyphenylglycine + L-Arginine + L-Serine <=> Nocardicin G. 5 ATP + 3 L-4-Hydroxyphenylglycine + L-Arginine + L-Serine + H2O <=> 5 AMP + 5 Diphosphate + Nocardicin G + L-4-Hydroxyphenylglycyl-L-arginine (R10880). Catalysed by MbtH protein: CCZ37_04325.
  2-Dehydro-3-deoxy-6-phospho-D-gluconate <=> D-Glyceraldehyde 3-phosphate + Pyruvate (R05605, EC 4.1.2.14). Catalysed by 2-dehydro-3-deoxyphosphogluconate aldolase / (4S)-4-hydroxy-2-oxoglutarate aldolase: CCZ37_04510.
  L-Lysine <=> Cadaverine. L-Lysine <=> Cadaverine + CO2 (R00462, EC 4.1.1.18). Catalysed by lysine decarboxylase: CCZ37_12145.
  Thiamin monophosphate <=> Thiamine. Thiamin monophosphate + H2O <=> Thiamine + Orthophosphate (R02135, EC 3.1.3.100). Catalysed by ribosome biogenesis GTPase / thiamine phosphate phosphatase: CCZ37_01105.
  UDP-2,4-diacetamido-2,4,6-trideoxy-beta-L-idose <=> UDP-2,4-diacetamido-2,4,6-trideoxy-beta-L-gulose (R12563, EC 5.1.3.-). Catalysed by UDP-2,4-diacetamido-2,4,6-trideoxy-beta-L-idose 2-epimerase: neuC (CCZ37_12540).
  2,4-Diacetamido-2,4,6-trideoxy-beta-L-gulose <=> 5,7-Diacetamido-3,5,7,9-tetradeoxy-L-glycero-D-galacto-non-2-ulosonic acid. 2,4-Diacetamido-2,4,6-trideoxy-beta-L-gulose + Phosphoenolpyruvate + H2O <=> 5,7-Diacetamido-3,5,7,9-tetradeoxy-L-glycero-D-galacto-non-2-ulosonic acid + Orthophosphate (R12565, EC 2.5.1.-). Catalysed by 2,4-diacetamido-2,4,6-trideoxy-beta-L-gulose transferase: neuB (CCZ37_12535).
  5,7-Diacetamido-3,5,7,9-tetradeoxy-L-glycero-D-galacto-non-2-ulosonic acid <=> CMP-5,7-diacetamido-3,5,7,9-tetradeoxy-L-glycero-D-galacto-non-2-ulosonic acid. CTP + 5,7-Diacetamido-3,5,7,9-tetradeoxy-L-glycero-D-galacto-non-2-ulosonic acid <=> CMP-5,7-diacetamido-3,5,7,9-tetradeoxy-L-glycero-D-galacto-non-2-ulosonic acid + Diphosphate (R12568, EC 2.7.7.-). Catalysed by N,N'-diacetyl-8-epilegionaminate cytidylyltransferase: CCZ37_12515.
  Starch <=> Maltodextrin. Starch + n H2O <=> (n+1) Maltodextrin (R11261, EC 3.2.1.68). Catalysed by isoamylase: glgX (CCZ37_18375).
  L-Threonine <=> 2-Oxobutanoate. L-Threonine <=> 2-Oxobutanoate + Ammonia (R00996, EC 4.3.1.19). Catalysed by threonine dehydratase: ilvA (CCZ37_00080).
  (Gal)1 (GlcNAc)2 (S)1 <=> (Gal)1 (GlcNAc)1 (S)1. G13074 + H2O <=> G01391 + N-Acetyl-D-glucosamine (R07809, EC 3.2.1.52). Catalysed by hexosaminidase: CCZ37_02665, CCZ37_09715.
  (Gal)1 (GlcNAc)2 (S)2 <=> (Gal)1 (GlcNAc)1 (S)1. G13073 + H2O <=> G01391 + N-Acetyl-D-glucosamine 6-sulfate (R07810, EC 3.2.1.52). Catalysed by hexosaminidase: CCZ37_02665, CCZ37_09715.
  7,8-Dihydroneopterin 3'-triphosphate <=> 6-Pyruvoyltetrahydropterin. 7,8-Dihydroneopterin 3'-triphosphate <=> 6-Pyruvoyltetrahydropterin + Triphosphate (R04286, EC 4.2.3.12). Catalysed by 6-pyruvoyltetrahydropterin/6-carboxytetrahydropterin synthase: queD.
  Ammonia <=> L-Glutamine. ATP + L-Glutamate + Ammonia <=> ADP + Orthophosphate + L-Glutamine (R00253, EC 6.3.1.2). Catalysed by glutamine synthetase: glnA (CCZ37_00325).
  (2R)-3-Sulfolactate <=> 3-Sulfopyruvate. (2R)-3-Sulfolactate + NAD+ <=> 3-Sulfopyruvate + NADH + H+ (R07136, EC 1.1.1.37). Catalysed by malate dehydrogenase: CCZ37_01650.
  O-Phospho-L-homoserine <=> L-Threonine. O-Phospho-L-homoserine + H2O <=> L-Threonine + Orthophosphate (R01466, EC 4.2.3.1). Catalysed by threonine synthase: CCZ37_10330.
  Reduced FMN <=> FMN. Reduced FMN + NAD+ <=> FMN + NADH + H+ (R05705, EC 1.5.1.41). Catalysed by NAD(P)H-flavin reductase: CCZ37_00555, CCZ37_17855.
  5-Carboxymethyl-2-hydroxymuconate <=> 5-Carboxy-2-oxohept-3-enedioate (R04379, EC 5.3.3.10). Catalysed by 5-carboxymethyl-2-hydroxymuconate isomerase: CCZ37_11870.

The pathway described above: Metabolic pathways - Vibrio qinghaiensis
KEGG pathway vqi01100
